Cardiolipin Biosynthesis CL(a-13:0/i-12:0/18:2(9Z,11Z)/a-15:0)[rac] (SMP0375114)

Organism: Homo sapiens
Category: Metabolite Pathway / Metabolic

Reactions among these elements:
1. Dihydroxyacetone phosphate + NADH => Glycerol 3-phosphate + NAD; catalyst: Glycerol-3-phosphate dehydrogenase [NAD(+)], cytoplasmic (GPD1)
2. Anteisotridecanoyl-CoA + Glycerol 3-phosphate => Coenzyme A + LysoPA(a-13:0/0:0); catalyst: Glycerol-3-phosphate acyltransferase (GPAM)
3. LysoPA(a-13:0/0:0) + Isododecanoyl-CoA => PA(a-13:0/i-12:0) + Coenzyme A; catalyst: 1-Acyl-sn-glycerol-3-phosphate acyltransferase epsilon (AGPAT5)
4. Cytidine triphosphate + PA(a-13:0/i-12:0) => Pyrophosphate + CDP-DG(a-13:0/i-12:0); catalyst: Phosphatidate cytidylyltransferase 2 (CDS2)
5. CDP-DG(a-13:0/i-12:0) + Glycerol 3-phosphate => PGP(a-13:0/i-12:0) + Cytidine monophosphate; catalyst: CDP-diacylglycerol--glycerol-3-phosphate 3-phosphatidyltransferase, mitochondrial (PGS1)

Proteins:
Glycerol-3-phosphate dehydrogenase [NAD(+)], cytoplasmic (GPD1, P21695); 1-Acyl-sn-glycerol-3-phosphate acyltransferase epsilon (AGPAT5, Q9NUQ2); Phosphatidate cytidylyltransferase 2 (CDS2, O95674); CDP-diacylglycerol--glycerol-3-phosphate 3-phosphatidyltransferase, mitochondrial (PGS1, Q32NB8); Phosphatidylglycerophosphatase and protein-tyrosine phosphatase 1 (PTPMT1, Q8WUK0); Cardiolipin synthase (CRLS1, Q9UJA2); Glycerol-3-phosphate acyltransferase

Genes in the diagram:
GPAM

Metabolites:
Anteisotridecanoyl-CoA; CDP-DG(18:2(9Z,11Z)/a-15:0); CDP-DG(a-13:0/i-12:0); Coenzyme A; Cytidine monophosphate; Cytidine triphosphate; Dihydroxyacetone phosphate; Glycerol 3-phosphate; Hydrogen Ion; Isododecanoyl-CoA; LysoPA(a-13:0/0:0); NAD; NADH; PA(a-13:0/i-12:0); PG(16:0/16:0); PGP(a-13:0/i-12:0); Phosphate; Pyrophosphate; Water

Summary:
Cardiolipin (CL) is an important component of the inner mitochondrial membrane where it constitutes about 20% of the total lipid composition. It is essential for the optimal function of numerous enzymes that are involved in mitochondrial energy metabolism (Wikipedia). Cardiolipin biosynthesis occurs mainly in the mitochondria, but there also exists an alternative synthesis route for CDP-diacylglycerol that takes place in the endoplasmic reticulum. This second route may supplement this pathway. All membrane-localized enzymes are coloured dark green in the image. First, dihydroxyacetone phosphate (or glycerone phosphate) from glycolysis is used by the cytosolic enzyme glycerol-3-phosphate dehydrogenase [NAD(+)] to synthesize sn-glycerol 3-phosphate. Second, the mitochondrial outer membrane enzyme glycerol-3-phosphate acyltransferase esterifies an acyl-group to the sn-1 position of sn-glycerol 3-phosphate to form 1-acyl-sn-glycerol 3-phosphate (lysophosphatidic acid or LPA). Third, the enzyme 1-acyl-sn-glycerol-3-phosphate acyltransferase converts LPA into phosphatidic acid (PA or 1,2-diacyl-sn-glycerol 3-phosphate) by esterifying an acyl-group to the sn-2 position of the glycerol backbone. PA is then transferred to the inner mitochondrial membrane to continue cardiolipin synthesis. Fourth, magnesium-dependent phosphatidate cytidylyltransferase catalyzes the conversion of PA into CDP-diacylglycerol. Fifth, CDP-diacylglycerol--glycerol-3-phosphate 3-phosphatidyltransferase synthesizes phosphatidylglycerophosphate (PGP). Sixth, phosphatidylglycerophosphatase and protein-tyrosine phosphatase dephosphorylates PGP to form phosphatidylglycerol (PG). Last, cardiolipin synthase catalyzes the synthesis of cardiolipin by transferring a phosphatidyl group from a second CDP-diacylglycerol to PG. It requires a divalent metal cation cofactor.

References:
PMID 16678169, PMID 21173190, PMID 22409430, PMID 18238778, PMID 24549054, PMID 7772607, PMID 14702039, PMID 17974005